Gut microbiome atlas model msp_0814: Glycerolipid metabolism
Organism: Lachnoclostridium sp. An138 (metagenomic species pangenome msp_0814)
9 reactions.
The model file names no subsystems; reactions are grouped by the subsystem or pathway that their identifiers have in BiGG, VMH, KEGG or MetaCyc, so a group may be only a fragment of its pathway.

- NADH + H+ + Glycerone → NAD + Glycerol in the cytosol. Glycerol:NAD+ oxidoreductase (EC 1.1.1.6), no gene assigned.
- ATP + Glycerol → ADP + Glycerol-3-phosphate in the cytosol. ATP:glycerol 3-phosphotransferase (EC 2.7.1.30), no gene assigned.
- Glycerol-3-phosphate + Acyl-CoA → CoA + 1-Acyl-sn-glycerol 3-phosphate in the cytosol. acyl-CoA:sn-glycerol-3-phosphate 1-O-acyltransferase (EC 2.3.1.15), no gene assigned.
- 1-Acyl-sn-glycerol 3-phosphate + Acyl-CoA → CoA + 1,2-diacyl-sn-glycerol 3-phosphate in the cytosol. 1-acylglycerol-3-phosphate O-acyltransferase (EC 2.3.1.51), no gene assigned.
- NADH + H+ + D-Glyceraldehyde → NAD + Glycerol in the cytosol. Glycerol:NAD+ oxidoreductase (EC 1.1.1.1, 1.1.1.2, 1.1.1.21, 1.1.1.72), no gene assigned.
- NADPH + H+ + D-Glyceraldehyde → NADP + Glycerol in the cytosol. Glycerol:NADP+ oxidoreductase (EC 1.1.1.1, 1.1.1.2, 1.1.1.21, 1.1.1.72), no gene assigned.
- H2O + NAD + D-Glyceraldehyde → NADH + 2 H+ + Glycerate in the cytosol. D-Glyceraldehyde:NAD+ oxidoreductase (EC 1.2.1.3), no gene assigned.
- ATP + 1,2-Diacyl-sn-glycerol → ADP + 1,2-diacyl-sn-glycerol 3-phosphate in the cytosol. ATP:1,2-diacylglycerol 3-phosphotransferase (EC 2.7.1.107), no gene assigned.
- H2O + 1,2-Diacyl-sn-glycerol → Carboxylic acid + H+ + Glyceride in the cytosol. 1,2-Diacyl-sn-glycerol acylhydrolase (EC 3.1.1.3, 3.1.1.79), no gene assigned.